A KEGG organism pathway
Organism: Clostridium botulinum A3 Loch Maree (Prokaryotes > Bacteria > Clostridia > Clostridium)
Genes are placed on KEGG's reference pathway by orthology. The organism may not use every step.

## Reactions
* Malonyl-CoA + Acyl-carrier protein => Malonyl-[acyl-carrier protein]. Malonyl-CoA + Acyl-carrier protein <=> CoA + Malonyl-[acyl-carrier protein] (R01626, EC 2.3.1.39). Catalysed by [acyl-carrier-protein] S-malonyltransferase: fabD (CLK_3074).
* Apo-[acyl-carrier protein] => Acyl-carrier protein. CoA + Apo-[acyl-carrier protein] <=> Adenosine 3',5'-bisphosphate + Acyl-carrier protein (R01625, EC 2.7.8.7). Catalysed by holo-[acyl-carrier protein] synthase: acpS (CLK_2833).

## Other genes on the map
* acpP (CLK_1832): acyl carrier protein [K02078]
* CLK_3076: acyl carrier protein [K02078]

This pathway is Mycolic acid biosynthesis - Clostridium botulinum A3 Loch Maree.
KEGG pathway cbl00074
Class: Metabolism > Lipid metabolism

Mycolic acids are alpha-alkyl, beta-hydroxy long-chain fatty acids, which are essential components of the cell walls of mycobacteria and related bacteria such as Nocardia and Rhodococcus. The structures of mycolic acids are composed of a meromycolic chain and an alpha-branch. Functional groups and carbon chain lengths vary depending on the genus, species and strain levels of bacteria. Corynebacteria also synthesize mycolic acids, called corynomycolic acids, which are shorter and less modified than mycobacterial mycolic acids. In mycobacteria, the biosynthetic pathway starts with de novo synthesis and elongation of fatty acids by FAS I and FAS II, respectively. FAS II products undergo further elongation, desaturation and modification to produce meromycolic acids, while carboxylation of very-long-chain acyl-CoA further elongated by FAS I yields carboxyacyl-CoA (alpha-branch). Mycolic beta-ketoester formed by condensation of the activated meromycolic chain and the carboxylated acyl chain, upon reduction, leads to the mature mycolate, TMM (trehalose monomycolate). Mycolyltransferase (Ag85) then catalyzes the transfer of a mycolate from TMM to the cell wall arabinogalactan and to other TMMs to form mAGP and TDM (trehalose dimycolate), respectively.
